Cardiolipin Biosynthesis CL(22:5(4Z,7Z,10Z,13Z,16Z)/22:5(4Z,7Z,10Z,13Z,16Z)/16:0/18:1(9Z)) (SMP0340651)

Organism: Mus musculus
Category: Metabolite Pathway / Metabolic

Summary:
Cardiolipin (CL) is an important component of the inner mitochondrial membrane where it constitutes about 20% of the total lipid composition. It is essential for the optimal function of numerous enzymes that are involved in mitochondrial energy metabolism (Wikipedia). Cardiolipin biosynthesis occurs mainly in the mitochondria, but there also exists an alternative synthesis route for CDP-diacylglycerol that takes place in the endoplasmic reticulum. This second route may supplement this pathway. All membrane-localized enzymes are coloured dark green in the image. First, dihydroxyacetone phosphate (or glycerone phosphate) from glycolysis is used by the cytosolic enzyme glycerol-3-phosphate dehydrogenase [NAD(+)] to synthesize sn-glycerol 3-phosphate. Second, the mitochondrial outer membrane enzyme glycerol-3-phosphate acyltransferase esterifies an acyl-group to the sn-1 position of sn-glycerol 3-phosphate to form 1-acyl-sn-glycerol 3-phosphate (lysophosphatidic acid or LPA). Third, the enzyme 1-acyl-sn-glycerol-3-phosphate acyltransferase converts LPA into phosphatidic acid (PA or 1,2-diacyl-sn-glycerol 3-phosphate) by esterifying an acyl-group to the sn-2 position of the glycerol backbone. PA is then transferred to the inner mitochondrial membrane to continue cardiolipin synthesis. Fourth, magnesium-dependent phosphatidate cytidylyltransferase catalyzes the conversion of PA into CDP-diacylglycerol. Fifth, CDP-diacylglycerol--glycerol-3-phosphate 3-phosphatidyltransferase synthesizes phosphatidylglycerophosphate (PGP). Sixth, phosphatidylglycerophosphatase and protein-tyrosine phosphatase dephosphorylates PGP to form phosphatidylglycerol (PG). Last, cardiolipin synthase catalyzes the synthesis of cardiolipin by transferring a phosphatidyl group from a second CDP-diacylglycerol to PG. It requires a divalent metal cation cofactor.

References:
PMID 3027100, PMID 3755721, PMID 3015943, PMID 1721057, PMID 16682971, PMID 16141072